molybdenum cofactor biosynthesis in an organism or community that the file does not name
Subsystem of Eubacterium_rectale_M104_1_fna_assembly_RAST_fbamodel_SEED_model (hzauzqy/Exogenous-Nutrients), a genome-scale metabolic model of an organism or community that the file does not name. It holds 4 reactions and 4 genes.
The model file names no subsystems; reactions are grouped by the subsystem or pathway that their identifiers have in BiGG, VMH, KEGG or MetaCyc, so a group may be only a fragment of its pathway.

1. rxn45425_c0, EC 4.1.99.22
   GTP + S-Adenosyl-L-methionine + A(H2) <=> H+ + L-Methionine + 5'-Deoxyadenosine + an oxidized electron carrier + (8S)-3',8-cyclo-7,8-dihydroguanosine 5'-triphosphate  (cytosol_0)
   Genes: COBRAProtein650

2. rxn45996_c0, EC 4.6.1.17
   H2O + (8S)-3',8-cyclo-7,8-dihydroguanosine 5'-triphosphate <=> PPi + 8-amino-2,12,12-trihydroxy-4,4a,5a,6,9,10,11,11a,12,12a-decahydro-[1,3,2]dioxaphosphinino[4',5':5,6]pyrano[3,2-g]pteridine 2-oxide  (cytosol_0)
   Genes: COBRAProtein651

3. ATP:molybdopterin adenylyltransferase, EC 2.7.7.75
   ATP + Molybdopterin <=> PPi + 5'-O-{[({[(5aR,8R,9aR)-2-amino-4-oxo-6-sulfanyl-7-sulfido-3,5,5a,8,9a,10-hexahydro-4H-pyrano[3,2-g]pteridin-8-yl]methoxy}phosphinato)oxy]phosphinato}adenosine  (cytosol_0)
   Genes: COBRAProtein660

4. adenylyl molybdopterin molybdate molybdate transferase AMP forming, EC 2.10.1.1
   H+ + Molybdate + 5'-O-{[({[(5aR,8R,9aR)-2-amino-4-oxo-6-sulfanyl-7-sulfido-3,5,5a,8,9a,10-hexahydro-4H-pyrano[3,2-g]pteridin-8-yl]methoxy}phosphinato)oxy]phosphinato}adenosine => H2O + AMP + Mo-molybdopterin  (cytosol_0)
   Genes: COBRAProtein654